Path2Models BMID000000141208: Limonene and pinene degradation
Organism: Salmonella heidelberg (strain SL476)
2 reactions and 2 genes.
The model assigns no subsystems; reactions are grouped by the KEGG pathway of their KEGG reaction, so a group may be only a fragment of its pathway. Arrows are two-way because the pipeline did not curate directions.

- 3-Hydroxy-2,6-dimethyl-5-methylene-heptanoyl-CoA <-> trans-2-Methyl-5-isopropylhexa-2,5-dienoyl-CoA + H2O in the intracellular. trans-2-Methyl-5-isopropylhexa-2,5-dienoyl-CoA hydro-lyase (EC 4.2.1.17), encoded by SeHA_C2630 or SeHA_C4309. KEGG R06412.
- 3-Hydroxy-2,6-dimethyl-5-methylene-heptanoyl-CoA <-> cis-2-Methyl-5-isopropylhexa-2,5-dienoyl-CoA + H2O in the intracellular. cis-2-Methyl-5-isopropylhexa-2,5-dienoyl-CoA hydro-lyase (EC 4.2.1.17), encoded by SeHA_C2630 or SeHA_C4309. KEGG R06411.

Genes: SeHA_C2630, SeHA_C4309